One subsystem of filtered-Reactions.tbl (DriesClose/Validation-PaRMMoSaHN), a genome-scale metabolic model of an organism or community that the file does not name: 17 reactions and 6 genes.

reaction | equation | compartment | EC | gene rule | PMID
diphosphate:D-fructose-6-phosphate 1-phosphotransferase | PPi + D-fructose-6-phosphate → H+ + Phosphate + D-fructose-1,6-bisphosphate | cytosol | 2.7.1.90 | NOEMGP_05550 or NOEMGP_15370 | -
D-fructose-1,6-bisphosphate D-glyceraldehyde-3-phosphate-lyase (glycerone-phosphate-forming) | D-fructose-1,6-bisphosphate ⇌ Glycerone-phosphate + Glyceraldehyde3-phosphate | cytosol | 4.1.2.13, 4.1.2.7 | NOEMGP_08645 or NOEMGP_14735 | -
Sedoheptulose 1,7-bisphosphate D-glyceraldehyde-3-phosphate-lyase | Sedoheptulose 1,7-bisphosphate ⇌ Glycerone-phosphate + D-Erythrose4-phosphate | cytosol | 4.1.2.13, 4.1.2.7 | NOEMGP_08645 or NOEMGP_14735 | -
D-Fructose 1-phosphate D-glyceraldehyde-3-phosphate-lyase | D-fructose-1-phosphate ⇌ Glycerone-phosphate + D-Glyceraldehyde | cytosol | 4.1.2.13, 4.1.2.7 | NOEMGP_08645 or NOEMGP_14735 | -
beta-D-fructose-1,6-bisphosphate D-glyceraldehyde-3-phosphate-lyase (glycerone-phosphate-forming) | 1,6-di-O-phosphonato-beta-D-fructofuranose ⇌ Glycerone-phosphate + Glyceraldehyde3-phosphate | cytosol | 4.1.2.13, 4.1.2.7 | NOEMGP_08645 or NOEMGP_14735 | -
D-Fructose 6-phosphate:D-glyceraldehyde-3-phosphate glycolaldehyde transferase | D-fructose-6-phosphate + Glyceraldehyde3-phosphate ⇌ D-Xylulose5-phosphate + D-Erythrose4-phosphate | cytosol | 2.2.1.1 | NOEMGP_13215 | -
D-Ribulose-5-phosphate 3-epimerase | D-Ribulose5-phosphate ⇌ D-Xylulose5-phosphate | cytosol | 5.1.3.1 | NOEMGP_01975 | -
Sedoheptulose-7-phosphate:D-glyceraldehyde-3-phosphate glycolaldehyde transferase | Glyceraldehyde3-phosphate + Sedoheptulose7-phosphate ⇌ ribose-5-phosphate + D-Xylulose5-phosphate | cytosol | 2.2.1.1 | NOEMGP_13215 | -
sedoheptulose-7-phosphate:D-glyceraldehyde-3-phosphate glycolaldehydetransferase | ribose-5-phosphate + Aminofructose 6-phosphate ⇌ Sedoheptulose7-phosphate + Iminoerythrose 4-phosphate | cytosol | 2.2.1.1 | NOEMGP_13215 | -
D-Sedoheptulose-7-phosphate:thiamin diphosphate glycolaldehydetransferase | TPP + Sedoheptulose7-phosphate ⇌ ribose-5-phosphate + 2-(1,2-Dihydroxyethyl)-TPP | cytosol | 2.2.1.1 | NOEMGP_13215 | -
D-xylulose-5-phosphate:thiamin diphosphate glycolaldehydetransferase | TPP + D-Xylulose5-phosphate ⇌ Glyceraldehyde3-phosphate + 2-(1,2-Dihydroxyethyl)-TPP | cytosol | 2.2.1.1 | NOEMGP_13215 | -
Sedoheptulose-7-phosphate:D-glyceraldehyde-3-phosphate glycolaldehyde transferase | Glyceraldehyde3-phosphate + Sedoheptulose7-phosphate ⇌ D-Xylulose5-phosphate + alpha-D-Ribose 5-phosphate | cytosol | 2.2.1.1 | NOEMGP_13215 | -
beta-D-Fructose 6-phosphate:D-glyceraldehyde-3-phosphate glycolaldehyde transferase | Glyceraldehyde3-phosphate + 6-O-phosphonato-beta-D-fructofuranose ⇌ D-Xylulose5-phosphate + D-Erythrose4-phosphate | cytosol | 2.2.1.1 | NOEMGP_13215 | -
sedoheptulose-7-phosphate:D-glyceraldehyde-3-phosphate glycolaldehydetransferase | Aminofructose 6-phosphate + alpha-D-Ribose 5-phosphate ⇌ Sedoheptulose7-phosphate + Iminoerythrose 4-phosphate | cytosol | 2.2.1.1 | NOEMGP_13215 | -
D-Sedoheptulose-7-phosphate:thiamin diphosphate glycolaldehydetransferase | TPP + Sedoheptulose7-phosphate ⇌ 2-(1,2-Dihydroxyethyl)-TPP + alpha-D-Ribose 5-phosphate | cytosol | 2.2.1.1 | NOEMGP_13215 | -
diphosphate:beta-D-fructose-6-phosphate 1-phosphotransferase | PPi + 6-O-phosphonato-beta-D-fructofuranose → H+ + Phosphate + 1,6-di-O-phosphonato-beta-D-fructofuranose | cytosol | 2.7.1.90 | NOEMGP_05550 or NOEMGP_15370 | -
Ribulose Phosphate 3 Epimerase | L-ribulose-5-phosphate ⇌ L-Xylulose 5-phosphate | cytosol | 5.1.3.1 | NOEMGP_01975 | -

Genes: NOEMGP_05550, NOEMGP_15370, NOEMGP_13215, NOEMGP_08645, NOEMGP_14735, NOEMGP_01975

Subsystem: pentose phosphate pathway (non-oxidative branch) II